Generated from BioCyc Pathway/Genome Database (djinnome/ecol316435-wgscyc): methylerythritol phosphate pathway I
Organism: an organism or community that the file does not name
5 reactions.
The model file names no subsystems; reactions are grouped by the subsystem or pathway that their identifiers have in BiGG, VMH, KEGG or MetaCyc, so a group may be only a fragment of its pathway.

- H+: H + pyruvate: C3H3O3 + D-glyceraldehyde 3-phosphate: C3H5O6P -> 1-deoxy-D-xylulose 5-phosphate: C5H9O7P + CO2: CO2 in the CCO-CYTOSOL. 1-Deoxy-D-xylulose-5-phosphate pyruvate-lyase (carboxylating), no gene assigned.
- 1-deoxy-D-xylulose 5-phosphate: C5H9O7P + NADPH: C21H26N7O17P3 + H+: H -> 2-C-methyl-D-erythritol-4-phosphate: C5H11O7P + NADP+: C21H25N7O17P3 in the CCO-CYTOSOL. 1-Deoxy-D-xylulose-5-phosphate isomeroreductase, no gene assigned.
- 1-hydroxy-2-methyl-2-(E)-butenyl 4-diphosphate: C5H9O8P2 + NAD(P)H: + H+: H -> isopentenyl diphosphate: C5H9O7P2 + NAD(P)+: + H2O: H2O in the CCO-CYTOSOL. isopentenyl-diphosphate:NAD(P)+ oxidoreductase, no gene assigned.
- 2-phospho-4-(cytidine 5'-diphospho)-2-C-methyl-D-erythritol: C14H22N3O17P3 -> 2-C-methyl-D-erythritol-2,4-cyclodiphosphate: C5H10O9P2 + CMP: C9H12N3O8P in the CCO-CYTOSOL. 2-Phospho-4-(cytidine 5'-diphospho)-2-C-methyl-D-erythritol, no gene assigned.
- 1-hydroxy-2-methyl-2-(E)-butenyl 4-diphosphate: C5H9O8P2 + NAD(P)H: + H+: H -> dimethylallyl diphosphate: C5H9O7P2 + NAD(P)+: + H2O: H2O in the CCO-CYTOSOL. dimethyallyl diphosphate:NADP+ oxidoreductase, no gene assigned.